blankName (saracardoso/Metabolic_Models): Heme synthesis
Organism: Homo sapiens
4 reactions and 2 genes.

1. Protoporphyrinogen Oxidase, Mitochondrial (MAR01643), EC 1.3.3.4
   3 O2 + 2 protoporphyrinogen IX => 6 H2O + 2 protoporphyrin  (mitochondria)
   Genes: PPOX
   Evidence: PMID 8771201
   MetaNetX MNXR103128

2. Ferrochelatase, Mitochondrial (MAR01044), EC 4.99.1.1
   Fe2+ + protoporphyrin => 2 H+ + heme  (mitochondria)
   Genes: FECH
   Evidence: PMID 7983009
   Rhea 22586, 22584; MetaNetX MNXR99471

3. Protoporphyrinogen Oxidase (Aerobic) (MAR11316)
   1.5 O2 + protoporphyrinogen IX => 3 H2O + protoporphyrin  (cytosol)
   Evidence: PMID 21749716
   MetaNetX MNXR103128 Closed in the default model.

4. Ferrochelatase, Cytosol (MAR11406)
   Fe2+ + protoporphyrin => 2 H+ + heme  (cytosol)
   Evidence: PMID 21749716
   MetaNetX MNXR99471 Closed in the default model.